One subsystem of blankName (saracardoso/Metabolic_Models), a genome-scale metabolic model of Homo sapiens: 62 reactions and 8 genes.

1. MAR00154, EC 3.1.2.2
   H2O + propanoyl-CoA → CoA + H+ + propanoate  (cytosol)
   Genes: ACOT7 or ACOT2 or ACOT9 or BAAT or ACOT4 or ACOT1 or ACOT6
   Evidence: PMID 11013297, 11013297

2. MAR00189, EC 3.1.2.2
   H2O + lauroyl-CoA → CoA + H+ + lauric acid  (cytosol)
   Genes: ACOT7 or ACOT2 or BAAT or ACOT4 or ACOT1 or ACOT6 Closed in the default model.

3. MAR00193, EC 3.1.2.2
   H2O + tridecanoyl-CoA → CoA + H+ + tridecylic acid  (cytosol)
   Genes: ACOT7 or ACOT2 or BAAT or ACOT4 or ACOT1 or ACOT6 Closed in the default model.

4. MAR00197, EC 3.1.2.2
   H2O + myristoyl-CoA → CoA + H+ + myristic acid  (cytosol)
   Genes: ACOT7 or ACOT2 or BAAT or ACOT4 or ACOT1 or ACOT6 Closed in the default model.

5. MAR00201, EC 3.1.2.2
   (9E)-tetradecenoyl-CoA + H2O → (9E)-tetradecenoic acid + CoA + H+  (cytosol)
   Genes: ACOT7 or ACOT2 or BAAT or ACOT4 or ACOT1 or ACOT6 Closed in the default model.

6. MAR00206, EC 3.1.2.2
   (7Z)-tetradecenoyl-CoA + H2O → (7Z)-tetradecenoic acid + CoA + H+  (cytosol)
   Genes: ACOT7 or ACOT2 or BAAT or ACOT4 or ACOT1 or ACOT6 Closed in the default model.

7. MAR00210, EC 3.1.2.2
   5-tetradecenoyl-CoA + H2O → CoA + H+ + physeteric acid  (cytosol)
   Genes: ACOT7 or ACOT2 or BAAT or ACOT4 or ACOT1 or ACOT6 Closed in the default model.

8. MAR00214, EC 3.1.2.2
   H2O + pentadecanoyl-CoA → CoA + H+ + pentadecylic acid  (cytosol)
   Genes: ACOT7 or ACOT2 or BAAT or ACOT4 or ACOT1 or ACOT6 Closed in the default model.

9. MAR00223, EC 3.1.2.2
   H2O + palmitoyl-CoA → CoA + H+ + palmitate  (cytosol)
   Genes: ACOT7 or ACOT2 or BAAT or ACOT4 or ACOT1 or ACOT6 Closed in the default model.

10. MAR00230, EC 3.1.2.2
   H2O + palmitoleoyl-CoA → CoA + H+ + palmitolate  (cytosol)
   Genes: ACOT7 or ACOT2 or BAAT or ACOT4 or ACOT1 or ACOT6 Closed in the default model.

11. MAR00234, EC 3.1.2.2
   7-hexadecenoyl-CoA + H2O → 7-palmitoleic acid + CoA + H+  (cytosol)
   Genes: ACOT7 or ACOT2 or BAAT or ACOT4 or ACOT1 or ACOT6 Closed in the default model.

12. MAR00238, EC 3.1.2.2
   H2O + heptadecanoyl-CoA → CoA + H+ + margaric acid  (cytosol)
   Genes: ACOT7 or ACOT2 or BAAT or ACOT4 or ACOT1 or ACOT6 Closed in the default model.

13. MAR00242, EC 3.1.2.2
   (10Z)-heptadecenoyl-CoA + H2O → (10Z)-heptadecenoic acid + CoA + H+  (cytosol)
   Genes: ACOT7 or ACOT2 or BAAT or ACOT4 or ACOT1 or ACOT6 Closed in the default model.

14. MAR00246, EC 3.1.2.2
   9-heptadecenoyl-CoA + H2O → 9-heptadecylenic acid + CoA + H+  (cytosol)
   Genes: ACOT7 or ACOT2 or BAAT or ACOT4 or ACOT1 or ACOT6 Closed in the default model.

15. MAR00250, EC 3.1.2.2
   H2O + stearoyl-CoA → CoA + H+ + stearate  (cytosol)
   Genes: ACOT7 or ACOT2 or BAAT or ACOT4 or ACOT1 or ACOT6
   Evidence: PMID 10092594, 9153233, 16103133, 16940157, 16103133, 16940157, 10578051, 16103133, 16940157, 16103133, 16940157, 16103133, 16940157, 16940157 Closed in the default model.

16. MAR00256, EC 3.1.2.2
   (13Z)-octadecenoyl-CoA + H2O → (13Z)-octadecenoic acid + CoA + H+  (cytosol)
   Genes: ACOT7 or ACOT2 or BAAT or ACOT4 or ACOT1 or ACOT6 Closed in the default model.

17. MAR00260, EC 3.1.2.2
   cis-vaccenoyl-CoA + H2O → cis-vaccenic acid + CoA + H+  (cytosol)
   Genes: ACOT7 or ACOT2 or BAAT or ACOT4 or ACOT1 or ACOT6 Closed in the default model.

18. MAR00264, EC 3.1.2.2
   H2O + oleoyl-CoA → CoA + H+ + oleate  (cytosol)
   Genes: ACOT7 or ACOT2 or BAAT or ACOT4 or ACOT1 or ACOT6

19. MAR00268, EC 3.1.2.2
   (9E)-octadecenoyl-CoA + H2O → CoA + elaidate + H+  (cytosol)
   Genes: ACOT7 or ACOT2 or BAAT or ACOT4 or ACOT1 or ACOT6 Closed in the default model.

20. MAR00272, EC 3.1.2.2
   (7Z)-octadecenoyl-CoA + H2O → (7Z)-octadecenoic acid + CoA + H+  (cytosol)
   Genes: ACOT7 or ACOT2 or BAAT or ACOT4 or ACOT1 or ACOT6 Closed in the default model.

21. MAR00276, EC 3.1.2.2
   (6Z,9Z)-octadecadienoyl-CoA + H2O → (6Z,9Z)-octadecadienoic acid + CoA + H+  (cytosol)
   Genes: ACOT7 or ACOT2 or BAAT or ACOT4 or ACOT1 or ACOT6 Closed in the default model.

22. MAR00280, EC 3.1.2.2
   H2O + nonadecanoyl-CoA → CoA + H+ + nonadecylic acid  (cytosol)
   Genes: ACOT7 or ACOT2 or BAAT or ACOT4 or ACOT1 or ACOT6 Closed in the default model.

23. MAR00284, EC 3.1.2.2
   eicosanoyl-CoA + H2O → CoA + eicosanoate + H+  (cytosol)
   Genes: ACOT7 or ACOT2 or BAAT or ACOT4 or ACOT1 or ACOT6
   Evidence: PMID 10092594, 9153233, 16103133, 16940157, 16103133, 16940157, 10578051, 16103133, 16940157, 16103133, 16940157, 16103133, 16940157, 16940157 Closed in the default model.

24. MAR00290, EC 3.1.2.2
   (13Z)-eicosenoyl-CoA + H2O → (13Z)-eicosenoic acid + CoA + H+  (cytosol)
   Genes: ACOT7 or ACOT2 or BAAT or ACOT4 or ACOT1 or ACOT6 Closed in the default model.

25. MAR00294, EC 3.1.2.2
   (11Z)-eicosenoyl-CoA + H2O → cis-gondoic acid + CoA + H+  (cytosol)
   Genes: ACOT7 or ACOT2 or BAAT or ACOT4 or ACOT1 or ACOT6 Closed in the default model.

26. MAR00298, EC 3.1.2.2
   9-eicosenoyl-CoA + H2O → 9-eicosenoic acid + CoA + H+  (cytosol)
   Genes: ACOT7 or ACOT2 or BAAT or ACOT4 or ACOT1 or ACOT6 Closed in the default model.

27. MAR00302, EC 3.1.2.2
   (8Z,11Z)-eicosadienoyl-CoA + H2O → 8,11-eicosadienoic acid + CoA + H+  (cytosol)
   Genes: ACOT7 or ACOT2 or BAAT or ACOT4 or ACOT1 or ACOT6 Closed in the default model.

28. MAR00306, EC 3.1.2.2
   (5Z,8Z,11Z)-eicosatrienoyl-CoA + H2O → CoA + H+ + mead acid  (cytosol)
   Genes: ACOT7 or ACOT2 or BAAT or ACOT4 or ACOT1 or ACOT6 Closed in the default model.

29. MAR00310, EC 3.1.2.2
   H2O + heneicosanoyl-CoA → CoA + H+ + henicosanoic acid  (cytosol)
   Genes: ACOT7 or ACOT2 or BAAT or ACOT4 or ACOT1 or ACOT6 Closed in the default model.

30. MAR00314, EC 3.1.2.2
   docosanoyl-CoA + H2O → behenic acid + CoA + H+  (cytosol)
   Genes: ACOT7 or ACOT2 or BAAT or ACOT4 or ACOT1 or ACOT6
   Evidence: PMID 10092594, 9153233, 16103133, 16940157, 16103133, 16940157, 10578051, 16103133, 16940157, 16103133, 16940157, 16103133, 16940157, 16940157 Closed in the default model.

31. MAR00320, EC 3.1.2.2
   (13Z)-docosenoyl-CoA + H2O → cis-erucic acid + CoA + H+  (cytosol)
   Genes: ACOT7 or ACOT2 or BAAT or ACOT4 or ACOT1 or ACOT6 Closed in the default model.

32. MAR00324, EC 3.1.2.2
   (11Z)-docosenoyl-CoA + H2O → cis-cetoleic acid + CoA + H+  (cytosol)
   Genes: ACOT7 or ACOT2 or BAAT or ACOT4 or ACOT1 or ACOT6 Closed in the default model.

33. MAR00328, EC 3.1.2.2
   H2O + tricosanoyl-CoA → CoA + H+ + tricosanoic acid  (cytosol)
   Genes: ACOT7 or ACOT2 or BAAT or ACOT4 or ACOT1 or ACOT6 Closed in the default model.

34. MAR00332, EC 3.1.2.2
   H2O + tetracosanoyl-CoA → CoA + H+ + lignocerate  (cytosol)
   Genes: ACOT7 or ACOT2 or BAAT or ACOT4 or ACOT1 or ACOT6
   Evidence: PMID 10092594, 9153233, 16103133, 16940157, 16103133, 16940157, 10578051, 16103133, 16940157, 16103133, 16940157, 16103133, 16940157, 16940157 Closed in the default model.

35. MAR00338, EC 3.1.2.2
   (15Z)-tetracosenoyl-CoA + H2O → CoA + H+ + nervonic acid  (cytosol)
   Genes: ACOT7 or ACOT2 or BAAT or ACOT4 or ACOT1 or ACOT6 Closed in the default model.

36. MAR00342, EC 3.1.2.2
   H2O + hexacosanoyl-CoA → cerotic acid + CoA + H+  (cytosol)
   Genes: ACOT7 or ACOT2 or BAAT or ACOT4 or ACOT1 or ACOT6 Closed in the default model.

37. MAR00346, EC 3.1.2.2
   H2O + hexacosenoyl-CoA → CoA + H+ + ximenic acid  (cytosol)
   Genes: ACOT7 or ACOT2 or BAAT or ACOT4 or ACOT1 or ACOT6 Closed in the default model.

38. MAR00350, EC 3.1.2.2
   H2O + linolenoyl-CoA → CoA + H+ + linolenate  (cytosol)
   Genes: ACOT7 or ACOT2 or BAAT or ACOT4 or ACOT1 or ACOT6 Closed in the default model.

39. MAR00354, EC 3.1.2.2
   (6Z,9Z,12Z,15Z)-octadecatetraenoyl-CoA + H2O → CoA + H+ + stearidonic acid  (cytosol)
   Genes: ACOT7 or ACOT2 or BAAT or ACOT4 or ACOT1 or ACOT6 Closed in the default model.

40. MAR00358, EC 3.1.2.2
   (8Z,11Z,14Z,17Z)-eicosatetraenoyl-CoA + H2O → CoA + H+ + omega-3-arachidonic acid  (cytosol)
   Genes: ACOT7 or ACOT2 or BAAT or ACOT4 or ACOT1 or ACOT6 Closed in the default model.

41. MAR00362, EC 3.1.2.2
   (5Z,8Z,11Z,14Z,17Z)-eicosapentaenoyl-CoA + H2O → CoA + EPA + H+  (cytosol)
   Genes: ACOT7 or ACOT2 or BAAT or ACOT4 or ACOT1 or ACOT6 Closed in the default model.

42. MAR00366, EC 3.1.2.2
   (7Z,10Z,13Z,16Z,19Z)-docosapentaenoyl-CoA + H2O → CoA + DPA + H+  (cytosol)
   Genes: ACOT7 or ACOT2 or BAAT or ACOT4 or ACOT1 or ACOT6 Closed in the default model.

43. MAR00370, EC 3.1.2.2
   (9Z,12Z,15Z,18Z,21Z)-tetracosapentaenoyl-CoA + H2O → (9Z,12Z,15Z,18Z,21Z)-TPA + CoA + H+  (cytosol)
   Genes: ACOT7 or ACOT2 or BAAT or ACOT4 or ACOT1 or ACOT6 Closed in the default model.

44. MAR00374, EC 3.1.2.2
   (6Z,9Z,12Z,15Z,18Z,21Z)-tetracosahexaenoyl-CoA + H2O → (6Z,9Z,12Z,15Z,18Z,21Z)-THA + CoA + H+  (cytosol)
   Genes: ACOT7 or ACOT2 or BAAT or ACOT4 or ACOT1 or ACOT6 Closed in the default model.

45. MAR00378, EC 3.1.2.2
   (4Z,7Z,10Z,13Z,16Z,19Z)-docosahexaenoyl-CoA + H2O → CoA + DHA + H+  (cytosol)
   Genes: ACOT7 or ACOT2 or BAAT or ACOT4 or ACOT1 or ACOT6 Closed in the default model.

46. MAR00382, EC 3.1.2.2
   (11Z,14Z,17Z)-eicosatrienoyl-CoA + H2O → (11Z,14Z,17Z)-eicosatrienoic acid + CoA + H+  (cytosol)
   Genes: ACOT7 or ACOT2 or BAAT or ACOT4 or ACOT1 or ACOT6 Closed in the default model.

47. MAR00386, EC 3.1.2.2
   13,16,19-docosatrienoyl-CoA + H2O → 13,16,19-docosatrienoic acid + CoA + H+  (cytosol)
   Genes: ACOT7 or ACOT2 or BAAT or ACOT4 or ACOT1 or ACOT6 Closed in the default model.

48. MAR00390, EC 3.1.2.2
   10,13,16,19-docosatetraenoyl-CoA + H2O → 10,13,16,19-docosatetraenoic acid + CoA + H+  (cytosol)
   Genes: ACOT7 or ACOT2 or BAAT or ACOT4 or ACOT1 or ACOT6 Closed in the default model.

49. MAR00394, EC 3.1.2.2
   12,15,18,21-tetracosatetraenoyl-CoA + H2O → 12,15,18,21-tetracosatetraenoic acid + CoA + H+  (cytosol)
   Genes: ACOT7 or ACOT2 or BAAT or ACOT4 or ACOT1 or ACOT6 Closed in the default model.

50. MAR00398, EC 3.1.2.2
   H2O + linoleoyl-CoA → CoA + H+ + linoleate  (cytosol)
   Genes: ACOT7 or ACOT2 or BAAT or ACOT4 or ACOT1 or ACOT6 Closed in the default model.

51. MAR00402, EC 3.1.2.2
   gamma-linolenoyl-CoA + H2O → CoA + gamma-linolenate + H+  (cytosol)
   Genes: ACOT7 or ACOT2 or BAAT or ACOT4 or ACOT1 or ACOT6 Closed in the default model.

52. MAR00406, EC 3.1.2.2
   dihomo-gamma-linolenoyl-CoA + H2O → CoA + dihomo-gamma-linolenate + H+  (cytosol)
   Genes: ACOT7 or ACOT2 or BAAT or ACOT4 or ACOT1 or ACOT6 Closed in the default model.

53. MAR00410, EC 3.1.2.2
   arachidonyl-CoA + H2O → arachidonate + CoA + H+  (cytosol)
   Genes: ACOT7 or ACOT2 or BAAT or ACOT4 or ACOT1 or ACOT6 Closed in the default model.

54. MAR00414, EC 3.1.2.2
   (7Z,10Z,13Z,16Z)-docosatetraenoyl-CoA + H2O → adrenic acid + CoA + H+  (cytosol)
   Genes: ACOT7 or ACOT2 or BAAT or ACOT4 or ACOT1 or ACOT6 Closed in the default model.

55. MAR00418, EC 3.1.2.2
   (9Z,12Z,15Z,18Z)-tetracosatetraenoyl-CoA + H2O → (9Z,12Z,15Z,18Z)-TTA + CoA + H+  (cytosol)
   Genes: ACOT7 or ACOT2 or BAAT or ACOT4 or ACOT1 or ACOT6 Closed in the default model.

56. MAR00422, EC 3.1.2.2
   (6Z,9Z,12Z,15Z,18Z)-tetracosapentaenoyl-CoA + H2O → (6Z,9Z,12Z,15Z,18Z)-TPA + CoA + H+  (cytosol)
   Genes: ACOT7 or ACOT2 or BAAT or ACOT4 or ACOT1 or ACOT6 Closed in the default model.

57. MAR00426, EC 3.1.2.2
   (4Z,7Z,10Z,13Z,16Z)-docosapentaenoyl-CoA + H2O → (4Z,7Z,10Z,13Z,16Z)-DPA + CoA + H+  (cytosol)
   Genes: ACOT7 or ACOT2 or BAAT or ACOT4 or ACOT1 or ACOT6 Closed in the default model.

58. MAR00430, EC 3.1.2.2
   (11Z,14Z)-eicosadienoyl-CoA + H2O → (11Z,14Z)-eicosadienoic acid + CoA + H+  (cytosol)
   Genes: ACOT7 or ACOT2 or BAAT or ACOT4 or ACOT1 or ACOT6 Closed in the default model.

59. MAR00434, EC 3.1.2.2
   (13Z,16Z)-docosadienoyl-CoA + H2O → (13Z,16Z)-docosadienoic acid + CoA + H+  (cytosol)
   Genes: ACOT7 or ACOT2 or BAAT or ACOT4 or ACOT1 or ACOT6 Closed in the default model.

60. MAR00438, EC 3.1.2.2
   10,13,16-docosatrienoyl-CoA + H2O → 10,13,16-docosatriynoic acid + CoA + H+  (cytosol)
   Genes: ACOT7 or ACOT2 or BAAT or ACOT4 or ACOT1 or ACOT6 Closed in the default model.

61. MAR03475, EC 3.1.2.27
   acetyl-CoA + H2O → acetate + CoA + H+  (peroxisome)
   Genes: ACOT8
   Evidence: PMID 10092594, 16756494

62. MAR03477
   formyl-CoA + H2O → CoA + formate + H+  (cytosol)
   Evidence: PMID 9166898

Subsystem: Acyl-CoA hydrolysis